One subsystem of AGORA2 Escherichia coli KTE50, a genome-scale metabolic model of Escherichia coli KTE50, version 2.01: 1150 reactions (part 2 of 5).

215. Glucuronate transport in via proton symport N-(4-Hydroxyphenyl)Propanamide Glucuronide (AM5 Glucuronide), periplasmatic
   N-(4-Hydroxyphenyl)Propanamide Glucuronide (AM5 Glucuronide) [periplasm] + H+ [periplasm] → N-(4-Hydroxyphenyl)Propanamide Glucuronide (AM5 Glucuronide) [cytosol] + H+ [cytosol]

216. beta-glucuronidase reaction product export N-(4-Hydroxyphenyl)Propanamide (AM5), periplasmatic
   N-(4-Hydroxyphenyl)Propanamide (AM5) [cytosol] → N-(4-Hydroxyphenyl)Propanamide (AM5) [periplasm]

217. N-(4-Hydroxyphenyl)Propanamide (AM5) diffusion extracellular to periplasm
   N-(4-Hydroxyphenyl)Propanamide (AM5) [extracellular space] ⇌ N-(4-Hydroxyphenyl)Propanamide (AM5) [periplasm]

218. Desmethylnoralfentanil Glucuronide (AM6 Glucuronide) diffusion extracellular to periplasm
   Desmethylnoralfentanil Glucuronide (AM6 Glucuronide) [extracellular space] ⇌ Desmethylnoralfentanil Glucuronide (AM6 Glucuronide) [periplasm]

219. Glucuronate transport in via proton symport Desmethylnoralfentanil Glucuronide (AM6 Glucuronide), periplasmatic
   Desmethylnoralfentanil Glucuronide (AM6 Glucuronide) [periplasm] + H+ [periplasm] → Desmethylnoralfentanil Glucuronide (AM6 Glucuronide) [cytosol] + H+ [cytosol]

220. beta-glucuronidase reaction product export Desmethylnoralfentanil (AM6), periplasmatic
   Desmethylnoralfentanil (AM6) [cytosol] → Desmethylnoralfentanil (AM6) [periplasm]

221. Desmethylnoralfentanil (AM6) diffusion extracellular to periplasm
   Desmethylnoralfentanil (AM6) [extracellular space] ⇌ Desmethylnoralfentanil (AM6) [periplasm]

222. Carboxylamiodarone Glucuronide (M19) diffusion extracellular to periplasm
   Carboxylamiodarone Glucuronide (M19) [extracellular space] ⇌ Carboxylamiodarone Glucuronide (M19) [periplasm]

223. Glucuronate transport in via proton symport Carboxylamiodarone Glucuronide (M19), periplasmatic
   Carboxylamiodarone Glucuronide (M19) [periplasm] + H+ [periplasm] → Carboxylamiodarone Glucuronide (M19) [cytosol] + H+ [cytosol]

224. beta-glucuronidase reaction product export Carboxylamiodarone (M12), periplasmatic
   Carboxylamiodarone (M12) [cytosol] → Carboxylamiodarone (M12) [periplasm]

225. Carboxylamiodarone (M12) diffusion extracellular to periplasm
   Carboxylamiodarone (M12) [extracellular space] ⇌ Carboxylamiodarone (M12) [periplasm]

226. Amiodarone Glucuronide (M16) diffusion extracellular to periplasm
   Amiodarone Glucuronide (M16) [extracellular space] ⇌ Amiodarone Glucuronide (M16) [periplasm]

227. Glucuronate transport in via proton symport Amiodarone Glucuronide (M16), periplasmatic
   Amiodarone Glucuronide (M16) [periplasm] + H+ [periplasm] → Amiodarone Glucuronide (M16) [cytosol] + H+ [cytosol]

228. beta-glucuronidase reaction product export Amiodarone, periplasmatic
   Amiodarone [cytosol] → Amiodarone [periplasm]

229. Amiodarone diffusion extracellular to periplasm
   Amiodarone [extracellular space] ⇌ Amiodarone [periplasm]

230. Amantadine M6 Glucuronide diffusion extracellular to periplasm
   Amantadine M6 Glucuronide [extracellular space] ⇌ Amantadine M6 Glucuronide [periplasm]

231. Glucuronate transport in via proton symport Amantadine M6 Glucuronide, periplasmatic
   Amantadine M6 Glucuronide [periplasm] + H+ [periplasm] → Amantadine M6 Glucuronide [cytosol] + H+ [cytosol]

232. beta-glucuronidase reaction product export Oxidation Product Of M3 M6, periplasmatic
   Oxidation Product Of M3 M6 [cytosol] → Oxidation Product Of M3 M6 [periplasm]

233. Oxidation Product Of M3 M6 diffusion extracellular to periplasm
   Oxidation Product Of M3 M6 [extracellular space] ⇌ Oxidation Product Of M3 M6 [periplasm]

234. 4-Aminobenzoylglycine Glucuronide diffusion extracellular to periplasm
   4-Aminobenzoylglycine Glucuronide [extracellular space] ⇌ 4-Aminobenzoylglycine Glucuronide [periplasm]

235. Glucuronate transport in via proton symport 4-Aminobenzoylglycine Glucuronide, periplasmatic
   4-Aminobenzoylglycine Glucuronide [periplasm] + H+ [periplasm] → 4-Aminobenzoylglycine Glucuronide [cytosol] + H+ [cytosol]

236. beta-glucuronidase reaction product export 4-Aminobenzoylglycine, periplasmatic
   4-Aminobenzoylglycine [cytosol] → 4-Aminobenzoylglycine [periplasm]

237. 4-Aminobenzoylglycine diffusion extracellular to periplasm
   4-Aminobenzoylglycine [extracellular space] ⇌ 4-Aminobenzoylglycine [periplasm]

238. 7-Amino Nitrozepam diffusion extracellular to periplasm
   7-Amino Nitrozepam [extracellular space] ⇌ 7-Amino Nitrozepam [periplasm]

239. L-arabinose diffusion extracellular to periplasm
   L-arabinose [extracellular space] ⇌ L-arabinose [periplasm]

240. L-arabinose transport via ABC system, periplasmatic, EC 3.6.3.17
   L-arabinose [periplasm] + ATP [cytosol] + H2O [cytosol] → ADP [cytosol] + L-arabinose [cytosol] + H+ [cytosol] + phosphate [cytosol]

241. Arbutin diffusion extracellular to periplasm
   Arbutin [extracellular space] ⇌ Arbutin [periplasm]

242. arbutin transport via PEP:Pyr PTS, periplasmatic
   Arbutin [periplasm] + Phosphoenolpyruvate [cytosol] → Arbutin 6-phosphate [cytosol] + Pyruvate [cytosol]

243. L-arginine diffusion extracellular to periplasm
   L-arginine [extracellular space] ⇌ L-arginine [periplasm]

244. Y+Lat2 Utilized Transport, periplasmatic
   L-arginine [periplasm] + Ornithine [cytosol] ⇌ L-arginine [cytosol] + Ornithine [periplasm]

245. ornithine transport via ABC system, periplasmatic, EC 3.6.3.21
   ATP [cytosol] + H2O [cytosol] + Ornithine [periplasm] → ADP [cytosol] + H+ [cytosol] + Ornithine [cytosol] + phosphate [cytosol]

246. Ornithine diffusion extracellular to periplasm
   Ornithine [extracellular space] ⇌ Ornithine [periplasm]

247. L-asparagine diffusion extracellular to periplasm
   L-asparagine [extracellular space] ⇌ L-asparagine [periplasm]

248. L-asparagine reversible transport via proton symport, periplasmatic
   L-asparagine [periplasm] + H+ [periplasm] ⇌ L-asparagine [cytosol] + H+ [cytosol]

249. arsenite diffusion extracellular to periplasm
   arsenite [extracellular space] ⇌ arsenite [periplasm]

250. arsenite transport via diffusion, periplasmatic
   arsenite [periplasm] ⇌ arsenite [cytosol]

251. arsenate diffusion extracellular to periplasm
   arsenate [extracellular space] ⇌ arsenate [periplasm]

252. Arsenate transport via permease, periplasmatic
   arsenate [periplasm] ⇌ arsenate [cytosol]

253. L-aspartate diffusion extracellular to periplasm
   L-aspartate [extracellular space] ⇌ L-aspartate [periplasm]

254. L-aspartate transport via ABC system, periplasmatic, EC 3.6.3.21
   L-aspartate [periplasm] + ATP [cytosol] + H2O [cytosol] → ADP [cytosol] + L-aspartate [cytosol] + H+ [cytosol] + phosphate [cytosol]

255. Aspartate transport via proton symport (2 H) irreversible, periplasmatic
   L-aspartate [periplasm] + 2 H+ [periplasm] → L-aspartate [cytosol] + 2 H+ [cytosol]

256. L-asparate transport via proton symport (3 H), periplasmatic
   L-aspartate [periplasm] + 3 H+ [periplasm] → L-aspartate [cytosol] + 3 H+ [cytosol]

257. beta-glucuronidase reaction product export atorvastatin-acid, periplasmatic
   atorvastatin-acid [cytosol] → atorvastatin-acid [periplasm]

258. atorvastatin-acid diffusion extracellular to periplasm
   atorvastatin-acid [extracellular space] ⇌ atorvastatin-acid [periplasm]

259. atorvastatin-acyl-glucuronide / G2 diffusion extracellular to periplasm
   atorvastatin-acyl-glucuronide / G2 [extracellular space] ⇌ atorvastatin-acyl-glucuronide / G2 [periplasm]

260. Glucuronate transport in via proton symport atorvastatin-acyl-glucuronide / G2, periplasmatic
   atorvastatin-acyl-glucuronide / G2 [periplasm] + H+ [periplasm] → atorvastatin-acyl-glucuronide / G2 [cytosol] + H+ [cytosol]

261. atorvastatin-ether-glucuronide -G1 diffusion extracellular to periplasm
   atorvastatin-ether-glucuronide -G1 [extracellular space] ⇌ atorvastatin-ether-glucuronide -G1 [periplasm]

262. Glucuronate transport in via proton symport atorvastatin-ether-glucuronide -G1, periplasmatic
   atorvastatin-ether-glucuronide -G1 [periplasm] + H+ [periplasm] → atorvastatin-ether-glucuronide -G1 [cytosol] + H+ [cytosol]

263. atorvastatin-lactone-ether-glucuronide / G3 diffusion extracellular to periplasm
   atorvastatin-lactone-ether-glucuronide / G3 [extracellular space] ⇌ atorvastatin-lactone-ether-glucuronide / G3 [periplasm]

264. Glucuronate transport in via proton symport atorvastatin-lactone-ether-glucuronide / G3, periplasmatic
   atorvastatin-lactone-ether-glucuronide / G3 [periplasm] + H+ [periplasm] → atorvastatin-lactone-ether-glucuronide / G3 [cytosol] + H+ [cytosol]

265. beta-glucuronidase reaction product export atorvastatin-lactone, periplasmatic
   atorvastatin-lactone [cytosol] → atorvastatin-lactone [periplasm]

266. atorvastatin-lactone diffusion extracellular to periplasm
   atorvastatin-lactone [extracellular space] ⇌ atorvastatin-lactone [periplasm]

267. Bis-(P-Hydroxy-Phenyl)-Pyridyl-2-Methane Glucuronide diffusion extracellular to periplasm
   Bis-(P-Hydroxy-Phenyl)-Pyridyl-2-Methane Glucuronide [extracellular space] ⇌ Bis-(P-Hydroxy-Phenyl)-Pyridyl-2-Methane Glucuronide [periplasm]

268. Glucuronate transport in via proton symport Bis-(P-Hydroxy-Phenyl)-Pyridyl-2-Methane Glucuronide, periplasmatic
   Bis-(P-Hydroxy-Phenyl)-Pyridyl-2-Methane Glucuronide [periplasm] + H+ [periplasm] → Bis-(P-Hydroxy-Phenyl)-Pyridyl-2-Methane Glucuronide [cytosol] + H+ [cytosol]

269. beta-glucuronidase reaction product export (Bis-(P-Hydroxyphenyl)-Pyridyl-2-Methane, periplasmatic
   (Bis-(P-Hydroxyphenyl)-Pyridyl-2-Methane [cytosol] → (Bis-(P-Hydroxyphenyl)-Pyridyl-2-Methane [periplasm]

270. (Bis-(P-Hydroxyphenyl)-Pyridyl-2-Methane diffusion extracellular to periplasm
   (Bis-(P-Hydroxyphenyl)-Pyridyl-2-Methane [extracellular space] ⇌ (Bis-(P-Hydroxyphenyl)-Pyridyl-2-Methane [periplasm]

271. beta-glucuronidase reaction product export BILR 355, periplasmatic
   BILR 355 [cytosol] → BILR 355 [periplasm]

272. BILR 355 diffusion extracellular to periplasm
   BILR 355 [extracellular space] ⇌ BILR 355 [periplasm]

273. BILR M10 diffusion extracellular to periplasm
   BILR M10 [extracellular space] ⇌ BILR M10 [periplasm]

274. Glucuronate transport in via proton symport BILR M10, periplasmatic
   BILR M10 [periplasm] + H+ [periplasm] → BILR M10 [cytosol] + H+ [cytosol]

275. BILR M12 diffusion extracellular to periplasm
   BILR M12 [extracellular space] ⇌ BILR M12 [periplasm]

276. Glucuronate transport in via proton symport BILR M12, periplasmatic
   BILR M12 [periplasm] + H+ [periplasm] → BILR M12 [cytosol] + H+ [cytosol]

277. beta-glucuronidase reaction product export BILR M14, periplasmatic
   BILR M14 [cytosol] → BILR M14 [periplasm]

278. BILR M14 diffusion extracellular to periplasm
   BILR M14 [extracellular space] ⇌ BILR M14 [periplasm]

279. BILR M15 diffusion extracellular to periplasm
   BILR M15 [extracellular space] ⇌ BILR M15 [periplasm]

280. Glucuronate transport in via proton symport BILR M15, periplasmatic
   BILR M15 [periplasm] + H+ [periplasm] → BILR M15 [cytosol] + H+ [cytosol]

281. BILR M16 diffusion extracellular to periplasm
   BILR M16 [extracellular space] ⇌ BILR M16 [periplasm]

282. Glucuronate transport in via proton symport BILR M16, periplasmatic
   BILR M16 [periplasm] + H+ [periplasm] → BILR M16 [cytosol] + H+ [cytosol]

283. beta-glucuronidase reaction product export BILR M7, periplasmatic
   BILR M7 [cytosol] → BILR M7 [periplasm]

284. BILR M7 diffusion extracellular to periplasm
   BILR M7 [extracellular space] ⇌ BILR M7 [periplasm]

285. Bosentan Glucuronide diffusion extracellular to periplasm
   Bosentan Glucuronide [extracellular space] ⇌ Bosentan Glucuronide [periplasm]

286. Glucuronate transport in via proton symport Bosentan Glucuronide, periplasmatic
   Bosentan Glucuronide [periplasm] + H+ [periplasm] → Bosentan Glucuronide [cytosol] + H+ [cytosol]

287. beta-glucuronidase reaction product export Bosentan, periplasmatic
   Bosentan [cytosol] → Bosentan [periplasm]

288. Bosentan diffusion extracellular to periplasm
   Bosentan [extracellular space] ⇌ Bosentan [periplasm]

289. Biotin diffusion extracellular to periplasm
   Biotin [extracellular space] ⇌ Biotin [periplasm]

290. Biotin uptake via permease (reversible), periplasmatic
   Biotin [periplasm] ⇌ Biotin [cytosol]

291. butanesulfonate diffusion extracellular to periplasm
   butanesulfonate [extracellular space] ⇌ butanesulfonate [periplasm]

292. butanesulfonate transport via ABC system, periplasmatic
   ATP [cytosol] + butanesulfonate [periplasm] + H2O [cytosol] → ADP [cytosol] + butanesulfonate [cytosol] + H+ [cytosol] + phosphate [cytosol]

293. butyrate diffusion extracellular to periplasm
   Butyrate [extracellular space] ⇌ Butyrate [periplasm]

294. Butyrate Transport via Proton Symport, Reversible, periplasmatic
   Butyrate [periplasm] + H+ [periplasm] ⇌ Butyrate [cytosol] + H+ [cytosol]

295. Benzamide transport via proton symport, periplasm
   Benzamide [periplasm] + H+ [periplasm] ⇌ Benzamide [cytosol] + H+ [cytosol]

296. Benzoic Acid Glucuronide diffusion extracellular to periplasm
   Benzoic Acid Glucuronide [extracellular space] ⇌ Benzoic Acid Glucuronide [periplasm]

297. Glucuronate transport in via proton symport Benzoic Acid Glucuronide, periplasmatic
   Benzoic Acid Glucuronide [periplasm] + H+ [periplasm] → Benzoic Acid Glucuronide [cytosol] + H+ [cytosol]

298. beta-glucuronidase reaction product export Benzoate, periplasmatic
   benzoate [cytosol] → benzoate [periplasm]

299. benzoate diffusion extracellular to periplasm
   benzoate [extracellular space] ⇌ benzoate [periplasm]

300. chenodeoxycholate diffusion extracellular to periplasm
   chenodeoxycholate [extracellular space] ⇌ chenodeoxycholate [periplasm]

301. Bile acid transport, chenodeoxycholate, periplasmatic
   chenodeoxycholate [periplasm] + H+ [periplasm] ⇌ chenodeoxycholate [cytosol] + H+ [cytosol]

302. calcium(2+) diffusion extracellular to periplasm, EC 3.6.3.8
   calcium(2+) [extracellular space] ⇌ calcium(2+) [periplasm]

303. Calcium transport via proton antiport, irreversible, periplasmatic
   calcium(2+) [periplasm] + H+ [cytosol] → calcium(2+) [cytosol] + H+ [periplasm]

304. S-carboxy ibuprofen glucuronide diffusion extracellular to periplasm
   S-carboxy ibuprofen glucuronide [extracellular space] ⇌ S-carboxy ibuprofen glucuronide [periplasm]

305. Glucuronate transport in via proton symport (in),S-carboxy ibuprofen glucuronide, periplasmatic
   S-carboxy ibuprofen glucuronide [periplasm] + H+ [periplasm] → S-carboxy ibuprofen glucuronide [cytosol] + H+ [cytosol]

306. beta-glucuronidase reaction product export,S-carboxy ibuprofen, periplasmatic
   S-carboxy ibuprofen [cytosol] → S-carboxy ibuprofen [periplasm]

307. S-carboxy ibuprofen diffusion extracellular to periplasm
   S-carboxy ibuprofen [extracellular space] ⇌ S-carboxy ibuprofen [periplasm]

308. Cob(I)alamin diffusion extracellular to periplasm
   Cob(I)alamin [extracellular space] ⇌ Cob(I)alamin [periplasm]

309. Cob(1)alamin transport via ABC system, periplasmatic, EC 3.6.3.33
   ATP [cytosol] + Cob(I)alamin [periplasm] + H2O [cytosol] → ADP [cytosol] + Cob(I)alamin [cytosol] + H+ [cytosol] + phosphate [cytosol]

310. Cobalamin secretion, periplasmatic
   Cob(I)alamin [cytosol] → Cob(I)alamin [periplasm]

311. Cob(II)alamin diffusion extracellular to periplasm
   Cob(II)alamin [extracellular space] ⇌ Cob(II)alamin [periplasm]

312. Cob(II)alamin transport via ABC system, periplasmatic
   ATP [cytosol] + Cob(II)alamin [periplasm] + H2O [cytosol] → ADP [cytosol] + Cob(II)alamin [cytosol] + H+ [cytosol] + phosphate [cytosol]

313. Carbamazepine Glucuronide diffusion extracellular to periplasm
   Carbamazepine Glucuronide [extracellular space] ⇌ Carbamazepine Glucuronide [periplasm]

314. Glucuronate transport in via proton symport Carbamazepine Glucuronide, periplasmatic
   Carbamazepine Glucuronide [periplasm] + H+ [periplasm] → Carbamazepine Glucuronide [cytosol] + H+ [cytosol]

315. beta-glucuronidase reaction product export Carbamazepine, periplasmatic
   Carbamazepine [cytosol] → Carbamazepine [periplasm]

316. Carbamazepine diffusion extracellular to periplasm
   Carbamazepine [extracellular space] ⇌ Carbamazepine [periplasm]

317. cadmium transport out via ABC system, periplasmatic
   ATP [cytosol] + Cadmium [cytosol] + H2O [cytosol] → ADP [cytosol] + Cadmium [periplasm] + H+ [cytosol] + phosphate [cytosol]

318. Cadmium diffusion extracellular to periplasm
   Cadmium [extracellular space] ⇌ Cadmium [periplasm]

319. CD6168 Glucuronide diffusion extracellular to periplasm
   CD6168 Glucuronide [extracellular space] ⇌ CD6168 Glucuronide [periplasm]

320. Glucuronate transport in via proton symport CD6168 Glucuronide, periplasmatic
   CD6168 Glucuronide [periplasm] + H+ [periplasm] → CD6168 Glucuronide [cytosol] + H+ [cytosol]

321. beta-glucuronidase reaction product export CD6168, periplasmatic
   CD6168 [cytosol] → CD6168 [periplasm]

322. CD6168 diffusion extracellular to periplasm
   CD6168 [extracellular space] ⇌ CD6168 [periplasm]

323. L-cysteinylglycine diffusion extracellular to periplasm
   L-cysteinylglycine [extracellular space] ⇌ L-cysteinylglycine [periplasm]

324. L-cysteinylglycine transport via ABC system, periplasmatic
   ATP [cytosol] + L-cysteinylglycine [periplasm] + H2O [cytosol] → ADP [cytosol] + L-cysteinylglycine [cytosol] + H+ [cytosol] + phosphate [cytosol]

325. Chloramphenicol 3-Glucuronide diffusion extracellular to periplasm
   Chloramphenicol 3-Glucuronide [extracellular space] ⇌ Chloramphenicol 3-Glucuronide [periplasm]

326. Glucuronate transport in via proton symport Chloramphenicol 3-Glucuronide, periplasmatic
   Chloramphenicol 3-Glucuronide [periplasm] + H+ [periplasm] → Chloramphenicol 3-Glucuronide [cytosol] + H+ [cytosol]

327. beta-glucuronidase reaction product export Chloramphenicol, periplasmatic
   Chloramphenicol [cytosol] → Chloramphenicol [periplasm]

328. Chloramphenicol diffusion extracellular to periplasm
   Chloramphenicol [extracellular space] ⇌ Chloramphenicol [periplasm]

329. Cholate diffusion extracellular to periplasm
   Cholate [extracellular space] ⇌ Cholate [periplasm]

330. Bile acid transport, cholate, periplasmatic
   Cholate [periplasm] + H+ [periplasm] ⇌ Cholate [cytosol] + H+ [cytosol]

331. Choline diffusion extracellular to periplasm
   Choline [extracellular space] ⇌ Choline [periplasm]

332. choline transport via proton symport, reversible, periplasmatic
   Choline [periplasm] + H+ [periplasm] ⇌ Choline [cytosol] + H+ [cytosol]

333. Citrate diffusion extracellular to periplasm
   Citrate [extracellular space] ⇌ Citrate [periplasm]

334. Citrate transport via succinate antiport, periplasmatic
   Citrate [periplasm] + Succinate [cytosol] ⇌ Citrate [cytosol] + Succinate [periplasm]

335. succinate transport via proton symport (2 H), periplasmatic
   2 H+ [periplasm] + Succinate [periplasm] → 2 H+ [cytosol] + Succinate [cytosol]

336. Succinate transport via diffusion, periplasmatic
   Succinate [cytosol] ⇌ Succinate [periplasm]

337. Succintate transport via proton symport (3 H), periplasmatic
   3 H+ [periplasm] + Succinate [periplasm] → 3 H+ [cytosol] + Succinate [cytosol]

338. Succinate diffusion extracellular to periplasm
   Succinate [extracellular space] ⇌ Succinate [periplasm]

339. iron (III) dicitrate transport via ABC system, periplasmatic
   ATP [cytosol] + 2 Citrate [periplasm] + Fe3+ [periplasm] + H2O [cytosol] → ADP [cytosol] + 2 Citrate [cytosol] + Fe3+ [cytosol] + H+ [cytosol] + phosphate [cytosol]

340. Carboxycelecoxib Glucuronide diffusion extracellular to periplasm
   Carboxycelecoxib Glucuronide [extracellular space] ⇌ Carboxycelecoxib Glucuronide [periplasm]

341. Glucuronate transport in via proton symport Carboxycelecoxib Glucuronide, periplasmatic
   Carboxycelecoxib Glucuronide [periplasm] + H+ [periplasm] → Carboxycelecoxib Glucuronide [cytosol] + H+ [cytosol]

342. beta-glucuronidase reaction product export Carboxycelecoxib, periplasmatic
   Carboxycelecoxib [cytosol] → Carboxycelecoxib [periplasm]

343. Carboxycelecoxib diffusion extracellular to periplasm
   Carboxycelecoxib [extracellular space] ⇌ Carboxycelecoxib [periplasm]

344. Celecoxib Glucuronide diffusion extracellular to periplasm
   Celecoxib Glucuronide [extracellular space] ⇌ Celecoxib Glucuronide [periplasm]

345. Glucuronate transport in via proton symport Celecoxib Glucuronide, periplasmatic
   Celecoxib Glucuronide [periplasm] + H+ [periplasm] → Celecoxib Glucuronide [cytosol] + H+ [cytosol]

346. beta-glucuronidase reaction product export Celecoxib, periplasmatic
   Celecoxib [cytosol] → Celecoxib [periplasm]

347. Celecoxib diffusion extracellular to periplasm
   Celecoxib [extracellular space] ⇌ Celecoxib [periplasm]

348. beta-glucuronidase reaction product export Clopidogrel Carboxylic Acid, periplasmatic
   Clopidogrel Carboxylic Acid [cytosol] → Clopidogrel Carboxylic Acid [periplasm]

349. Clopidogrel Carboxylic Acid diffusion extracellular to periplasm
   Clopidogrel Carboxylic Acid [extracellular space] ⇌ Clopidogrel Carboxylic Acid [periplasm]

350. Clopidogrel Acyl-Beta-D-Glucuronide diffusion extracellular to periplasm
   Clopidogrel Acyl-Beta-D-Glucuronide [extracellular space] ⇌ Clopidogrel Acyl-Beta-D-Glucuronide [periplasm]

351. Glucuronate transport in via proton symport Clopidogrel Acyl-Beta-D-Glucuronide, periplasmatic
   Clopidogrel Acyl-Beta-D-Glucuronide [periplasm] + H+ [periplasm] → Clopidogrel Acyl-Beta-D-Glucuronide [cytosol] + H+ [cytosol]

352. Chloride diffusion extracellular to periplasm
   Chloride [extracellular space] ⇌ Chloride [periplasm]

353. Major Facilitator(MFS) TCDB:2.A.1.14.6, periplasmatic
   Chloride [periplasm] ⇌ Chloride [cytosol]

354. carbon dioxide diffusion extracellular to periplasm
   CO2 [extracellular space] ⇌ CO2 [periplasm]

355. CO2 Transporter via Diffusion, periplasmatic
   CO2 [periplasm] ⇌ CO2 [cytosol]

356. Co2+ diffusion extracellular to periplasm
   Co2+ [extracellular space] ⇌ Co2+ [periplasm]

357. cobalt transport in/out via permease (no H+), periplasmatic
   Co2+ [cytosol] ⇌ Co2+ [periplasm]

358. L-Carnitine diffusion extracellular to periplasm
   L-Carnitine [extracellular space] ⇌ L-Carnitine [periplasm]

359. Carnitine/butyrobetaine antiporter, periplasmatic
   L-Carnitine [periplasm] + gamma-butyrobetaine [cytosol] ⇌ L-Carnitine [cytosol] + gamma-butyrobetaine [periplasm]

360. gamma-butyrobetaine diffusion extracellular to periplasm
   gamma-butyrobetaine [extracellular space] ⇌ gamma-butyrobetaine [periplasm]

361. beta-glucuronidase reaction product export cerivastatin-M1, periplasmatic
   cerivastatin-M1 [cytosol] → cerivastatin-M1 [periplasm]

362. cerivastatin-M1 diffusion extracellular to periplasm
   cerivastatin-M1 [extracellular space] ⇌ cerivastatin-M1 [periplasm]

363. beta-glucuronidase reaction product export cerivastatin-M23, periplasmatic
   cerivastatin-M23 [cytosol] → cerivastatin-M23 [periplasm]

364. cerivastatin-M23 diffusion extracellular to periplasm
   cerivastatin-M23 [extracellular space] ⇌ cerivastatin-M23 [periplasm]

365. cytosine diffusion extracellular to periplasm
   cytosine [extracellular space] ⇌ cytosine [periplasm]

366. cytosine transport in via proton symport, periplasmatic
   cytosine [periplasm] + H+ [periplasm] → cytosine [cytosol] + H+ [cytosol]

367. crotonobetaine diffusion extracellular to periplasm
   crotonobetaine [extracellular space] ⇌ crotonobetaine [periplasm]

368. Crotonobetaine transport, periplasmatic
   crotonobetaine [cytosol] → crotonobetaine [periplasm]

369. Cu2+ diffusion extracellular to periplasm
   Cu2+ [extracellular space] ⇌ Cu2+ [periplasm]

370. Copper transport via ABC system, periplasmatic
   ATP [cytosol] + Cu2+ [periplasm] + H2O [cytosol] → ADP [cytosol] + Cu2+ [cytosol] + H+ [cytosol] + phosphate [cytosol]

371. Copper export via ATPase, periplasmatic
   ATP [cytosol] + Cu2+ [cytosol] + H2O [cytosol] → ADP [cytosol] + Cu2+ [periplasm] + H+ [cytosol] + phosphate [cytosol]

372. cerivastatin-M1-glucuronide diffusion extracellular to periplasm
   cerivastatin-M1-glucuronide [extracellular space] ⇌ cerivastatin-M1-glucuronide [periplasm]

373. Glucuronate transport in via proton symport cerivastatin-M1-glucuronide, periplasmatic
   cerivastatin-M1-glucuronide [periplasm] + H+ [periplasm] → cerivastatin-M1-glucuronide [cytosol] + H+ [cytosol]

374. cerivastatin-M23-glucuronide diffusion extracellular to periplasm
   cerivastatin-M23-glucuronide [extracellular space] ⇌ cerivastatin-M23-glucuronide [periplasm]

375. Glucuronate transport in via proton symport cerivastatin-M23-glucuronide, periplasmatic
   cerivastatin-M23-glucuronide [periplasm] + H+ [periplasm] → cerivastatin-M23-glucuronide [cytosol] + H+ [cytosol]

376. Cyanate diffusion extracellular to periplasm
   Cyanate [extracellular space] ⇌ Cyanate [periplasm]

377. Cyanate transport via proton symport, periplasmatic
   Cyanate [periplasm] + H+ [periplasm] → Cyanate [cytosol] + H+ [cytosol]

378. Cytidine diffusion extracellular to periplasm
   Cytidine [extracellular space] ⇌ Cytidine [periplasm]

379. cytidine transport in via proton symport, periplasmatic
   Cytidine [periplasm] + H+ [periplasm] → Cytidine [cytosol] + H+ [cytosol]

380. Cytidine Transport in via Sodium Symport, periplasmatic
   Cytidine [periplasm] + Sodium [periplasm] → Cytidine [cytosol] + Sodium [cytosol]

381. Clonazepam diffusion extracellular to periplasm
   Clonazepam [extracellular space] ⇌ Clonazepam [periplasm]

382. Deaminated Amiodarone Glucuronide (M14) diffusion extracellular to periplasm
   Deaminated Amiodarone Glucuronide (M14) [extracellular space] ⇌ Deaminated Amiodarone Glucuronide (M14) [periplasm]

383. Glucuronate transport in via proton symport Deaminated Amiodarone Glucuronide (M14), periplasmatic
   Deaminated Amiodarone Glucuronide (M14) [periplasm] + H+ [periplasm] → Deaminated Amiodarone Glucuronide (M14) [cytosol] + H+ [cytosol]

384. beta-glucuronidase reaction product export Deaminated Amiodarone (M5), periplasmatic
   Deaminated Amiodarone (M5) [cytosol] → Deaminated Amiodarone (M5) [periplasm]

385. Deaminated Amiodarone (M5) diffusion extracellular to periplasm
   Deaminated Amiodarone (M5) [extracellular space] ⇌ Deaminated Amiodarone (M5) [periplasm]

386. 2-deoxyadenosine diffusion extracellular to periplasm
   2-deoxyadenosine [extracellular space] ⇌ 2-deoxyadenosine [periplasm]

387. deoxyadenosine transport in via proton symport reversible, periplasmatic
   2-deoxyadenosine [periplasm] + H+ [periplasm] ⇌ 2-deoxyadenosine [cytosol] + H+ [cytosol]

388. Diclofenac Acyl Glucuronide diffusion extracellular to periplasm
   Diclofenac Acyl Glucuronide [extracellular space] ⇌ Diclofenac Acyl Glucuronide [periplasm]

389. Glucuronate transport in via proton symport Diclofenac Acyl Glucuronide, periplasmatic
   Diclofenac Acyl Glucuronide [periplasm] + H+ [periplasm] → Diclofenac Acyl Glucuronide [cytosol] + H+ [cytosol]

390. beta-glucuronidase reaction product export Diclofenac, periplasmatic
   Diclofenac [cytosol] → Diclofenac [periplasm]

391. Diclofenac diffusion extracellular to periplasm
   Diclofenac [extracellular space] ⇌ Diclofenac [periplasm]

392. deoxycholic acid diffusion extracellular to periplasm
   deoxycholic acid [extracellular space] ⇌ deoxycholic acid [periplasm]

393. Deoxycytidine diffusion extracellular to periplasm
   Deoxycytidine [extracellular space] ⇌ Deoxycytidine [periplasm]

394. deoxycytidine transport in via proton symport reversible, periplasmatic
   Deoxycytidine [periplasm] + H+ [periplasm] ⇌ Deoxycytidine [cytosol] + H+ [cytosol]

395. Di-N-Desethylamiodarone Glucuronide Conjugate (DDEA_Glc)  diffusion extracellular to periplasm
   Di-N-Desethylamiodarone Glucuronide Conjugate (DDEA_Glc) [extracellular space] ⇌ Di-N-Desethylamiodarone Glucuronide Conjugate (DDEA_Glc) [periplasm]

396. Glucuronate transport in via proton symport Di-N-Desethylamiodarone Glucuronide Conjugate (DDEA_Glc), periplasmatic
   Di-N-Desethylamiodarone Glucuronide Conjugate (DDEA_Glc) [periplasm] + H+ [periplasm] → Di-N-Desethylamiodarone Glucuronide Conjugate (DDEA_Glc) [cytosol] + H+ [cytosol]

397. beta-glucuronidase reaction product export Di-N-Desethylamiodarone (DDEA), periplasmatic
   Di-N-Desethylamiodarone (DDEA) [cytosol] → Di-N-Desethylamiodarone (DDEA) [periplasm]

398. Di-N-Desethylamiodarone (DDEA)  diffusion extracellular to periplasm
   Di-N-Desethylamiodarone (DDEA) [extracellular space] ⇌ Di-N-Desethylamiodarone (DDEA) [periplasm]

399. Desmethylastemozole Glucuronide diffusion extracellular to periplasm
   Desmethylastemozole Glucuronide [extracellular space] ⇌ Desmethylastemozole Glucuronide [periplasm]

400. Glucuronate transport in via proton symport Desmethylastemozole Glucuronide, periplasmatic
   Desmethylastemozole Glucuronide [periplasm] + H+ [periplasm] → Desmethylastemozole Glucuronide [cytosol] + H+ [cytosol]

401. beta-glucuronidase reaction product export Desmethylastemizole, periplasmatic
   Desmethylastemizole [cytosol] → Desmethylastemizole [periplasm]

402. Desmethylastemizole diffusion extracellular to periplasm
   Desmethylastemizole [extracellular space] ⇌ Desmethylastemizole [periplasm]

403. Gemcitabine diffusion extracellular to periplasm
   Gemcitabine [extracellular space] ⇌ Gemcitabine [periplasm]

404. Cytidine Deaminase (Gemcitabine), periplasmatic
   Gemcitabine + H2O + H+ → 2,2-Difluorodeoxyuridine + Ammonium  (periplasm)

405. 2,2-Difluorodeoxyuridine diffusion extracellular to periplasm
   2,2-Difluorodeoxyuridine [extracellular space] ⇌ 2,2-Difluorodeoxyuridine [periplasm]

406. glycochenodeoxycholate diffusion extracellular to periplasm
   glycochenodeoxycholate [extracellular space] ⇌ glycochenodeoxycholate [periplasm]

407. Deoxyguanosine diffusion extracellular to periplasm
   Deoxyguanosine [extracellular space] ⇌ Deoxyguanosine [periplasm]

408. deoxyguanosine transport in via proton symport, periplasmatic
   Deoxyguanosine [periplasm] + H+ [periplasm] → Deoxyguanosine [cytosol] + H+ [cytosol]

409. 5,6-Dihydro-5-fluorouracil diffusion extracellular to periplasm
   5,6-Dihydro-5-fluorouracil [extracellular space] ⇌ 5,6-Dihydro-5-fluorouracil [periplasm]

410. 5,6-Dihydro 5-Fluoro Uracil Transport via Faciliated Diffusion, periplasmatic
   5,6-Dihydro-5-fluorouracil [periplasm] ⇌ 5,6-Dihydro-5-fluorouracil [cytosol]

411. 2,3-dihydroxicinnamic acid diffusion extracellular to periplasm
   2,3-dihydroxicinnamic acid [extracellular space] ⇌ 2,3-dihydroxicinnamic acid [periplasm]

412. 2,3-dihydroxicinnamic acid transport in via proton symport reversible, periplasmatic
   2,3-dihydroxicinnamic acid [periplasm] + H+ [periplasm] ⇌ 2,3-dihydroxicinnamic acid [cytosol] + H+ [cytosol]

413. 3-(2,3-Dihydroxyphenyl)propanoate diffusion extracellular to periplasm
   3-(2,3-Dihydroxyphenyl)propanoate [extracellular space] ⇌ 3-(2,3-Dihydroxyphenyl)propanoate [periplasm]

414. 3-(2,3-Dihydroxyphenyl)propanoate transport in via proton symport reversible, periplasmatic
   3-(2,3-Dihydroxyphenyl)propanoate [periplasm] + H+ [periplasm] ⇌ 3-(2,3-Dihydroxyphenyl)propanoate [cytosol] + H+ [cytosol]

415. Digoxin 16-Glucuronide diffusion extracellular to periplasm
   Digoxin 16-Glucuronide [extracellular space] ⇌ Digoxin 16-Glucuronide [periplasm]

416. Glucuronate transport in via proton symport Digoxin 16-Glucuronide, periplasmatic
   Digoxin 16-Glucuronide [periplasm] + H+ [periplasm] → Digoxin 16-Glucuronide [cytosol] + H+ [cytosol]

417. beta-glucuronidase reaction product export Digoxin, periplasmatic
   Digoxin [cytosol] → Digoxin [periplasm]

418. Digoxin diffusion extracellular to periplasm
   Digoxin [extracellular space] ⇌ Digoxin [periplasm]

419. Deoxyinosine diffusion extracellular to periplasm
   Deoxyinosine [extracellular space] ⇌ Deoxyinosine [periplasm]

420. deoxyinosine transport in via proton symport, periplasmatic
   Deoxyinosine [periplasm] + H+ [periplasm] → Deoxyinosine [cytosol] + H+ [cytosol]

421. Deleobuvir Glucuronide diffusion extracellular to periplasm
   Deleobuvir Glucuronide [extracellular space] ⇌ Deleobuvir Glucuronide [periplasm]

422. Glucuronate transport in via proton symport Deleobuvir Glucuronide, periplasmatic
   Deleobuvir Glucuronide [periplasm] + H+ [periplasm] → Deleobuvir Glucuronide [cytosol] + H+ [cytosol]

423. beta-glucuronidase reaction product export Deleobuvir, periplasmatic
   Deleobuvir [cytosol] → Deleobuvir [periplasm]

424. Deleobuvir diffusion extracellular to periplasm
   Deleobuvir [extracellular space] ⇌ Deleobuvir [periplasm]

425. Dimethylamine diffusion extracellular to periplasm
   Dimethylamine [extracellular space] ⇌ Dimethylamine [periplasm]

426. Dimethylamine transport via proton symport, reversible, periplasmatic
   Dimethylamine [periplasm] + H+ [periplasm] ⇌ Dimethylamine [cytosol] + H+ [cytosol]

427. Dimethyl sulfoxide diffusion extracellular to periplasm
   Dimethyl sulfoxide [extracellular space] ⇌ Dimethyl sulfoxide [periplasm]

428. Dimethyl sulfide diffusion extracellular to periplasm
   Dimethyl sulfide [extracellular space] ⇌ Dimethyl sulfide [periplasm]

429. beta-glucuronidase reaction product export 5-O-Desmethyl Donepezil, periplasmatic
   5-O-Desmethyl Donepezil [cytosol] → 5-O-Desmethyl Donepezil [periplasm]

430. 5-O-Desmethyl Donepezil diffusion extracellular to periplasm
   5-O-Desmethyl Donepezil [extracellular space] ⇌ 5-O-Desmethyl Donepezil [periplasm]

431. beta-glucuronidase reaction product export 6-O-Desmethyldonepezil, periplasmatic
   6-O-Desmethyldonepezil [cytosol] → 6-O-Desmethyldonepezil [periplasm]

432. 6-O-Desmethyldonepezil diffusion extracellular to periplasm
   6-O-Desmethyldonepezil [extracellular space] ⇌ 6-O-Desmethyldonepezil [periplasm]

433. Donepezil Metabolite M11 diffusion extracellular to periplasm
   Donepezil Metabolite M11 [extracellular space] ⇌ Donepezil Metabolite M11 [periplasm]

434. Glucuronate transport in via proton symport Donepezil Metabolite M11, periplasmatic
   Donepezil Metabolite M11 [periplasm] + H+ [periplasm] → Donepezil Metabolite M11 [cytosol] + H+ [cytosol]

435. Donepezil Metabolite M12 diffusion extracellular to periplasm
   Donepezil Metabolite M12 [extracellular space] ⇌ Donepezil Metabolite M12 [periplasm]

436. Glucuronate transport in via proton symport Donepezil Metabolite M12, periplasmatic
   Donepezil Metabolite M12 [periplasm] + H+ [periplasm] → Donepezil Metabolite M12 [cytosol] + H+ [cytosol]

437. Donepezil Metabolite M13 diffusion extracellular to periplasm
   Donepezil Metabolite M13 [extracellular space] ⇌ Donepezil Metabolite M13 [periplasm]

438. Glucuronate transport in via proton symport Donepezil Metabolite M13, periplasmatic
   Donepezil Metabolite M13 [periplasm] + H+ [periplasm] → Donepezil Metabolite M13 [cytosol] + H+ [cytosol]

439. Donepezil Metabolite M14 diffusion extracellular to periplasm
   Donepezil Metabolite M14 [extracellular space] ⇌ Donepezil Metabolite M14 [periplasm]

440. Glucuronate transport in via proton symport Donepezil Metabolite M14, periplasmatic
   Donepezil Metabolite M14 [periplasm] + H+ [periplasm] → Donepezil Metabolite M14 [cytosol] + H+ [cytosol]

441. beta-glucuronidase reaction product export Donepezil Metabolite M9, periplasmatic
   Donepezil Metabolite M9 [cytosol] → Donepezil Metabolite M9 [periplasm]

442. Donepezil Metabolite M9 diffusion extracellular to periplasm
   Donepezil Metabolite M9 [extracellular space] ⇌ Donepezil Metabolite M9 [periplasm]

443. Etravarine Dihydroxylated Glucuronide diffusion extracellular to periplasm
   Etravarine Dihydroxylated Glucuronide [extracellular space] ⇌ Etravarine Dihydroxylated Glucuronide [periplasm]

444. Glucuronate transport in via proton symport Etravarine Dihydroxylated Glucuronide, periplasmatic
   Etravarine Dihydroxylated Glucuronide [periplasm] + H+ [periplasm] → Etravarine Dihydroxylated Glucuronide [cytosol] + H+ [cytosol]

445. beta-glucuronidase reaction product export Etravarine Dihydroxylated (M4  M5  M6), periplasmatic
   Etravarine Dihydroxylated (M4, M5, M6) [cytosol] → Etravarine Dihydroxylated (M4, M5, M6) [periplasm]

446. Etravarine Dihydroxylated (M4, M5, M6) diffusion extracellular to periplasm
   Etravarine Dihydroxylated (M4, M5, M6) [extracellular space] ⇌ Etravarine Dihydroxylated (M4, M5, M6) [periplasm]

447. Dihydroxyvoriconazole Glucuronide diffusion extracellular to periplasm
   Dihydroxyvoriconazole Glucuronide [extracellular space] ⇌ Dihydroxyvoriconazole Glucuronide [periplasm]

448. Glucuronate transport in via proton symport Dihydroxyvoriconazole Glucuronide, periplasmatic
   Dihydroxyvoriconazole Glucuronide [periplasm] + H+ [periplasm] → Dihydroxyvoriconazole Glucuronide [cytosol] + H+ [cytosol]

449. beta-glucuronidase reaction product export Dihydroxyvoriconazole, periplasmatic
   Dihydroxyvoriconazole [cytosol] → Dihydroxyvoriconazole [periplasm]

450. Dihydroxyvoriconazole diffusion extracellular to periplasm
   Dihydroxyvoriconazole [extracellular space] ⇌ Dihydroxyvoriconazole [periplasm]

451. 2-deoxy-D-ribose diffusion extracellular to periplasm
   2-deoxy-D-ribose [extracellular space] ⇌ 2-deoxy-D-ribose [periplasm]

Subsystem: Transport, periplasmatic